Pathway: Biosynthesis of amino acids - Pseudozyma flocculosa
KEGG pathway pfp01230
Organism: Pseudozyma flocculosa (Eukaryotes > Fungi > Basidiomycetes > Ustilaginomycetes)
Projected from a reference pathway through KEGG orthologs, so not all of it need apply to this organism.
Class: Pathway map

Valine/isoleucine biosynthesis, pyruvate => valine / 2-oxobutanoate => isoleucine (module M00019, complete in this genome)
Step 1: Pyruvate => (S)-2-Acetolactate. (S)-2-Acetolactate + CO2 <=> 2 Pyruvate (R00226, EC 2.2.1.6). Catalysed by acetolactate synthase I/II/III large subunit: PFL1_05627; acetolactate synthase I/III small subunit: PFL1_01790.
Step 2: (S)-2-Acetolactate <=> 3-Hydroxy-3-methyl-2-oxobutanoic acid (R05071, EC 1.1.1.86). Catalysed by ketol-acid reductoisomerase: PFL1_04367.
Step 3: 3-Hydroxy-3-methyl-2-oxobutanoic acid => (R)-2,3-Dihydroxy-3-methylbutanoate. (R)-2,3-Dihydroxy-3-methylbutanoate + NADP+ <=> 3-Hydroxy-3-methyl-2-oxobutanoic acid + NADPH + H+ (R04440, EC 1.1.1.86). Catalysed by ketol-acid reductoisomerase: PFL1_04367.
  Alternative to steps 2-3: (S)-2-Acetolactate => (R)-2,3-Dihydroxy-3-methylbutanoate. (R)-2,3-Dihydroxy-3-methylbutanoate + NADP+ <=> (S)-2-Acetolactate + NADPH + H+ (R04439, EC 1.1.1.86). Catalysed by ketol-acid reductoisomerase: PFL1_04367.
Step 4: (R)-2,3-Dihydroxy-3-methylbutanoate => 3-Methyl-2-oxobutanoic acid. (R)-2,3-Dihydroxy-3-methylbutanoate <=> 3-Methyl-2-oxobutanoic acid + H2O (R04441, EC 4.2.1.9). Catalysed by dihydroxy-acid dehydratase: PFL1_01291, PFL1_04514.
Step 5: 3-Methyl-2-oxobutanoic acid <=> L-Valine. L-Valine + 2-Oxoglutarate <=> 3-Methyl-2-oxobutanoic acid + L-Glutamate (R01214, EC 2.6.1.42). Catalysed by branched-chain amino acid aminotransferase: PFL1_00337, PFL1_04004, PFL1_05171.
Step 6: New starting compound: 2-Oxobutanoate => (S)-2-Aceto-2-hydroxybutanoate. Pyruvate + 2-Oxobutanoate <=> (S)-2-Aceto-2-hydroxybutanoate + CO2 (R08648, EC 2.2.1.6). Catalysed by acetolactate synthase I/II/III large subunit: PFL1_05627; acetolactate synthase I/III small subunit: PFL1_01790.
Step 7: (S)-2-Aceto-2-hydroxybutanoate <=> (R)-3-Hydroxy-3-methyl-2-oxopentanoate (R05069, EC 1.1.1.86). Catalysed by ketol-acid reductoisomerase: PFL1_04367.
Step 8: (R)-3-Hydroxy-3-methyl-2-oxopentanoate => (R)-2,3-Dihydroxy-3-methylpentanoate. (R)-2,3-Dihydroxy-3-methylpentanoate + NADP+ <=> (R)-3-Hydroxy-3-methyl-2-oxopentanoate + NADPH + H+ (R05068, EC 1.1.1.86). Catalysed by ketol-acid reductoisomerase: PFL1_04367.
Step 9: (R)-2,3-Dihydroxy-3-methylpentanoate => (S)-3-Methyl-2-oxopentanoic acid. (R)-2,3-Dihydroxy-3-methylpentanoate <=> (S)-3-Methyl-2-oxopentanoic acid + H2O (R05070, EC 4.2.1.9). Catalysed by dihydroxy-acid dehydratase: PFL1_01291, PFL1_04514.
Step 10: (S)-3-Methyl-2-oxopentanoic acid <=> L-Isoleucine. L-Isoleucine + 2-Oxoglutarate <=> (S)-3-Methyl-2-oxopentanoic acid + L-Glutamate (R02199, EC 2.6.1.42). Catalysed by branched-chain amino acid aminotransferase: PFL1_00337, PFL1_04004, PFL1_05171.

Histidine biosynthesis, PRPP => histidine (module M00026, complete in this genome)
Step 1: 5-Phospho-alpha-D-ribose 1-diphosphate => 1-(5-Phospho-D-ribosyl)-ATP. 1-(5-Phospho-D-ribosyl)-ATP + Diphosphate <=> ATP + 5-Phospho-alpha-D-ribose 1-diphosphate (R01071, EC 2.4.2.17). Catalysed by ATP phosphoribosyltransferase: PFL1_06235.
Step 2: 1-(5-Phospho-D-ribosyl)-ATP => Phosphoribosyl-AMP. 1-(5-Phospho-D-ribosyl)-ATP + H2O <=> Phosphoribosyl-AMP + Diphosphate (R04035, EC 3.6.1.31). Catalysed by phosphoribosyl-ATP pyrophosphohydrolase / phosphoribosyl-AMP cyclohydrolase / histidinol dehydrogenase: PFL1_00987.
Step 3: Phosphoribosyl-AMP => 5-(5-Phospho-D-ribosylaminoformimino)-1-(5-phosphoribosyl)-imidazole-4-carboxamide. Phosphoribosyl-AMP + H2O <=> 5-(5-Phospho-D-ribosylaminoformimino)-1-(5-phosphoribosyl)-imidazole-4-carboxamide (R04037, EC 3.5.4.19). Catalysed by phosphoribosyl-ATP pyrophosphohydrolase / phosphoribosyl-AMP cyclohydrolase / histidinol dehydrogenase: PFL1_00987.
Step 4: 5-(5-Phospho-D-ribosylaminoformimino)-1-(5-phosphoribosyl)-imidazole-4-carboxamide <=> N-(5'-Phospho-D-1'-ribulosylformimino)-5-amino-1-(5''-phospho-D-ribosyl)-4-imidazolecarboxamide (R04640, EC 5.3.1.16). Catalysed by phosphoribosylformimino-5-aminoimidazole carboxamide ribotide isomerase: PFL1_06681.
Step 5: N-(5'-Phospho-D-1'-ribulosylformimino)-5-amino-1-(5''-phospho-D-ribosyl)-4-imidazolecarboxamide => D-erythro-1-(Imidazol-4-yl)glycerol 3-phosphate. N-(5'-Phospho-D-1'-ribulosylformimino)-5-amino-1-(5''-phospho-D-ribosyl)-4-imidazolecarboxamide + L-Glutamine <=> D-erythro-1-(Imidazol-4-yl)glycerol 3-phosphate + 1-(5'-Phosphoribosyl)-5-amino-4-imidazolecarboxamide + L-Glutamate (R04558, EC 4.3.2.10). Catalysed by imidazole glycerol-phosphate synthase: PFL1_06439.
Step 6: D-erythro-1-(Imidazol-4-yl)glycerol 3-phosphate => 3-(Imidazol-4-yl)-2-oxopropyl phosphate. D-erythro-1-(Imidazol-4-yl)glycerol 3-phosphate <=> 3-(Imidazol-4-yl)-2-oxopropyl phosphate + H2O (R03457, EC 4.2.1.19). Catalysed by imidazoleglycerol-phosphate dehydratase: PFL1_02354.
Step 7: 3-(Imidazol-4-yl)-2-oxopropyl phosphate => L-Histidinol phosphate. L-Histidinol phosphate + 2-Oxoglutarate <=> 3-(Imidazol-4-yl)-2-oxopropyl phosphate + L-Glutamate (R03243, EC 2.6.1.9). Catalysed by histidinol-phosphate aminotransferase: PFL1_05759.
Step 8: L-Histidinol phosphate => L-Histidinol. L-Histidinol phosphate + H2O <=> L-Histidinol + Orthophosphate (R03013, EC 3.1.3.15). Catalysed by histidinol-phosphatase (PHP family): PFL1_02494.
Step 9: L-Histidinol => L-Histidinal. L-Histidinol + NAD+ <=> L-Histidinal + NADH + H+ (R03012, EC 1.1.1.23). Catalysed by phosphoribosyl-ATP pyrophosphohydrolase / phosphoribosyl-AMP cyclohydrolase / histidinol dehydrogenase: PFL1_00987.
Step 10: L-Histidinal => L-Histidine. L-Histidinal + H2O + NAD+ <=> L-Histidine + NADH + H+ (R01163, EC 1.1.1.23). Catalysed by phosphoribosyl-ATP pyrophosphohydrolase / phosphoribosyl-AMP cyclohydrolase / histidinol dehydrogenase: PFL1_00987.

Shikimate pathway, phosphoenolpyruvate + erythrose-4P => chorismate (module M00022, complete in this genome)
Step 1: Phosphoenolpyruvate + D-Erythrose 4-phosphate => 2-Dehydro-3-deoxy-D-arabino-heptonate 7-phosphate. Phosphoenolpyruvate + D-Erythrose 4-phosphate + H2O <=> 2-Dehydro-3-deoxy-D-arabino-heptonate 7-phosphate + Orthophosphate (R01826, EC 2.5.1.54). Catalysed by 3-deoxy-7-phosphoheptulonate synthase: PFL1_00427, PFL1_01708, PFL1_05487.
Step 2: 2-Dehydro-3-deoxy-D-arabino-heptonate 7-phosphate => 3-Dehydroquinate. 2-Dehydro-3-deoxy-D-arabino-heptonate 7-phosphate <=> 3-Dehydroquinate + Orthophosphate (R03083, EC 4.2.3.4). Catalysed by pentafunctional AROM polypeptide: PFL1_02540.
Step 3: 3-Dehydroquinate => 3-Dehydroshikimate. 3-Dehydroquinate <=> 3-Dehydroshikimate + H2O (R03084, EC 4.2.1.10). Catalysed by 3-dehydroquinate dehydratase II: PFL1_00211; pentafunctional AROM polypeptide: PFL1_02540.
Step 4: 3-Dehydroshikimate => Shikimate. Shikimate + NADP+ <=> 3-Dehydroshikimate + NADPH + H+ (R02413, EC 1.1.1.25). Catalysed by pentafunctional AROM polypeptide: PFL1_02540.
Step 5: Shikimate => Shikimate 3-phosphate. ATP + Shikimate <=> ADP + Shikimate 3-phosphate (R02412, EC 2.7.1.71). Catalysed by pentafunctional AROM polypeptide: PFL1_02540.
Step 6: Shikimate 3-phosphate => 5-O-(1-Carboxyvinyl)-3-phosphoshikimate. Phosphoenolpyruvate + Shikimate 3-phosphate <=> Orthophosphate + 5-O-(1-Carboxyvinyl)-3-phosphoshikimate (R03460, EC 2.5.1.19). Catalysed by pentafunctional AROM polypeptide: PFL1_02540.
Step 7: 5-O-(1-Carboxyvinyl)-3-phosphoshikimate => Chorismate. 5-O-(1-Carboxyvinyl)-3-phosphoshikimate <=> Chorismate + Orthophosphate (R01714, EC 4.2.3.5). Catalysed by chorismate synthase: PFL1_04199.

Tryptophan biosynthesis, chorismate => tryptophan (module M00023, complete in this genome)
Step 1: Chorismate => Anthranilate. Chorismate + Ammonia <=> Anthranilate + Pyruvate + H2O (R00985, EC 4.1.3.27). Catalysed by anthranilate synthase component I: PFL1_00300; anthranilate synthase / indole-3-glycerol phosphate synthase / phosphoribosylanthranilate isomerase: PFL1_01689. Alternatively: Chorismate + L-Glutamine <=> Anthranilate + Pyruvate + L-Glutamate (R00986, EC 4.1.3.27). Catalysed by anthranilate synthase component I: PFL1_00300; anthranilate synthase / indole-3-glycerol phosphate synthase / phosphoribosylanthranilate isomerase: PFL1_01689.
Step 2: Anthranilate => N-(5-Phospho-D-ribosyl)anthranilate. N-(5-Phospho-D-ribosyl)anthranilate + Diphosphate <=> Anthranilate + 5-Phospho-alpha-D-ribose 1-diphosphate (R01073, EC 2.4.2.18). Catalysed by anthranilate phosphoribosyltransferase: PFL1_06236.
Step 3: N-(5-Phospho-D-ribosyl)anthranilate <=> 1-(2-Carboxyphenylamino)-1-deoxy-D-ribulose 5-phosphate (R03509, EC 5.3.1.24). Catalysed by anthranilate synthase / indole-3-glycerol phosphate synthase / phosphoribosylanthranilate isomerase: PFL1_01689.
Step 4: 1-(2-Carboxyphenylamino)-1-deoxy-D-ribulose 5-phosphate => Indoleglycerol phosphate. 1-(2-Carboxyphenylamino)-1-deoxy-D-ribulose 5-phosphate <=> Indoleglycerol phosphate + CO2 + H2O (R03508, EC 4.1.1.48). Catalysed by anthranilate synthase / indole-3-glycerol phosphate synthase / phosphoribosylanthranilate isomerase: PFL1_01689.
Step 5: Indoleglycerol phosphate => L-Tryptophan. L-Serine + Indoleglycerol phosphate <=> L-Tryptophan + D-Glyceraldehyde 3-phosphate + H2O (R02722, EC 4.2.1.20). Catalysed by tryptophan synthase: PFL1_06041.

Glycolysis, core module involving three-carbon compounds (module M00002, complete in this genome)
Step 1: Glycerone phosphate <=> D-Glyceraldehyde 3-phosphate. D-Glyceraldehyde 3-phosphate <=> Glycerone phosphate (R01015, EC 5.3.1.1). Catalysed by triosephosphate isomerase (TIM): PFL1_05576.
Step 2: D-Glyceraldehyde 3-phosphate <=> 3-Phospho-D-glyceroyl phosphate. D-Glyceraldehyde 3-phosphate + Orthophosphate + NAD+ <=> 3-Phospho-D-glyceroyl phosphate + NADH + H+ (R01061, EC 1.2.1.12). Catalysed by glyceraldehyde 3-phosphate dehydrogenase (phosphorylating): PFL1_01518, PFL1_01837.
Step 3: 3-Phospho-D-glyceroyl phosphate <=> 3-Phospho-D-glycerate. ATP + 3-Phospho-D-glycerate <=> ADP + 3-Phospho-D-glyceroyl phosphate (R01512, EC 2.7.2.3). Catalysed by phosphoglycerate kinase: PFL1_04329.
Step 4: 3-Phospho-D-glycerate <=> 2-Phospho-D-glycerate. 2-Phospho-D-glycerate <=> 3-Phospho-D-glycerate (R01518, EC 5.4.2.11). Catalysed by 2,3-bisphosphoglycerate-dependent phosphoglycerate mutase: PFL1_05347.
Step 5: 2-Phospho-D-glycerate <=> Phosphoenolpyruvate. 2-Phospho-D-glycerate <=> Phosphoenolpyruvate + H2O (R00658, EC 4.2.1.11). Catalysed by enolase 1/2/3: PFL1_06561.
Step 6: Phosphoenolpyruvate => Pyruvate. ATP + Pyruvate <=> ADP + Phosphoenolpyruvate (R00200, EC 2.7.1.40). Catalysed by pyruvate kinase: PFL1_00233.

Threonine biosynthesis, aspartate => homoserine => threonine (module M00018, complete in this genome)
Step 1: L-Aspartate => 4-Phospho-L-aspartate. ATP + L-Aspartate <=> ADP + 4-Phospho-L-aspartate (R00480, EC 2.7.2.4). Catalysed by aspartate kinase: PFL1_02846.
Step 2: 4-Phospho-L-aspartate => L-Aspartate 4-semialdehyde. L-Aspartate 4-semialdehyde + Orthophosphate + NADP+ <=> 4-Phospho-L-aspartate + NADPH + H+ (R02291, EC 1.2.1.11). Catalysed by aspartate-semialdehyde dehydrogenase: PFL1_02754.
Step 3: L-Aspartate 4-semialdehyde => L-Homoserine. L-Homoserine + NAD+ <=> L-Aspartate 4-semialdehyde + NADH + H+ (R01773, EC 1.1.1.3). Catalysed by homoserine dehydrogenase: PFL1_03559. Alternatively: L-Homoserine + NADP+ <=> L-Aspartate 4-semialdehyde + NADPH + H+ (R01775, EC 1.1.1.3). Catalysed by homoserine dehydrogenase: PFL1_03559.
Step 4: L-Homoserine => O-Phospho-L-homoserine. ATP + L-Homoserine <=> ADP + O-Phospho-L-homoserine (R01771, EC 2.7.1.39). Catalysed by homoserine kinase: PFL1_01355.
Step 5: O-Phospho-L-homoserine => L-Threonine. O-Phospho-L-homoserine + H2O <=> L-Threonine + Orthophosphate (R01466, EC 4.2.3.1). Catalysed by threonine synthase: PFL1_04814.

Ornithine biosynthesis, glutamate => ornithine (module M00028, complete in this genome)
Step 1: L-Glutamate => N-Acetyl-L-glutamate. Acetyl-CoA + L-Glutamate <=> CoA + N-Acetyl-L-glutamate (R00259, EC 2.3.1.1). Catalysed by amino-acid N-acetyltransferase: PFL1_06879; glutamate N-acetyltransferase / amino-acid N-acetyltransferase: PFL1_03848.
Step 2: N-Acetyl-L-glutamate => N-Acetyl-L-glutamate 5-phosphate. ATP + N-Acetyl-L-glutamate <=> ADP + N-Acetyl-L-glutamate 5-phosphate (R02649, EC 2.7.2.8). Catalysed by N-acetyl-gamma-glutamyl-phosphate reductase / acetylglutamate kinase: PFL1_04956.
Step 3: N-Acetyl-L-glutamate 5-phosphate => N-Acetyl-L-glutamate 5-semialdehyde. N-Acetyl-L-glutamate 5-semialdehyde + Orthophosphate + NADP+ <=> N-Acetyl-L-glutamate 5-phosphate + NADPH + H+ (R03443, EC 1.2.1.38). Catalysed by N-acetyl-gamma-glutamyl-phosphate reductase / acetylglutamate kinase: PFL1_04956.
Step 4: N-Acetyl-L-glutamate 5-semialdehyde => N-Acetylornithine. N-Acetylornithine + 2-Oxoglutarate <=> N-Acetyl-L-glutamate 5-semialdehyde + L-Glutamate (R02283, EC 2.6.1.11). Catalysed by acetylornithine aminotransferase: PFL1_04734.
Step 5: N-Acetylornithine => L-Ornithine. N-Acetylornithine + L-Glutamate <=> L-Ornithine + N-Acetyl-L-glutamate (R02282, EC 2.3.1.35). Catalysed by glutamate N-acetyltransferase / amino-acid N-acetyltransferase: PFL1_03848.

Pentose phosphate pathway, non-oxidative phase, fructose-6P => ribose-5P (module M00007, complete in this genome)
Step 1: D-Fructose 6-phosphate + D-Glyceraldehyde 3-phosphate <=> D-Erythrose 4-phosphate + D-Xylulose 5-phosphate (R01067, EC 2.2.1.1). Catalysed by transketolase: PFL1_02831.
Step 2: D-Erythrose 4-phosphate + D-Fructose 6-phosphate <=> Sedoheptulose 7-phosphate + D-Glyceraldehyde 3-phosphate. Sedoheptulose 7-phosphate + D-Glyceraldehyde 3-phosphate <=> D-Erythrose 4-phosphate + D-Fructose 6-phosphate (R08575, EC 2.2.1.2). Catalysed by transaldolase: PFL1_06726.
Step 3: Sedoheptulose 7-phosphate + D-Glyceraldehyde 3-phosphate <=> D-Ribose 5-phosphate + D-Xylulose 5-phosphate (R01641, EC 2.2.1.1). Catalysed by transketolase: PFL1_02831.
Step 4: D-Xylulose 5-phosphate <=> D-Ribulose 5-phosphate. D-Ribulose 5-phosphate <=> D-Xylulose 5-phosphate (R01529, EC 5.1.3.1). Catalysed by ribulose-phosphate 3-epimerase: PFL1_04348.
Step 5: D-Ribulose 5-phosphate <=> D-Ribose 5-phosphate. D-Ribose 5-phosphate <=> D-Ribulose 5-phosphate (R01056, EC 5.3.1.6). Catalysed by ribose 5-phosphate isomerase A: PFL1_06735; ribose 5-phosphate isomerase B: PFL1_02942.

Citrate cycle, first carbon oxidation, oxaloacetate => 2-oxoglutarate (module M00010, complete in this genome)
Step 1: Oxaloacetate + Acetyl-CoA => Citrate. Citrate + CoA <=> Acetyl-CoA + H2O + Oxaloacetate (R00351, EC 2.3.3.1). Catalysed by citrate synthase: PFL1_03713, PFL1_05068.
Step 2: Citrate => Isocitrate. Citrate <=> cis-Aconitate + H2O (R01325, EC 4.2.1.3). Catalysed by aconitate hydratase: PFL1_01292. Then: Isocitrate <=> cis-Aconitate + H2O (R01900, EC 4.2.1.3). Catalysed by aconitate hydratase: PFL1_01292. Alternatively: Citrate <=> Isocitrate (R01324, EC 4.2.1.3). Catalysed by aconitate hydratase: PFL1_01292.
Step 3: Isocitrate => 2-Oxoglutarate. Isocitrate + NADP+ <=> Oxalosuccinate + NADPH + H+ (R01899, EC 1.1.1.42). Catalysed by isocitrate dehydrogenase: PFL1_02063. Then: Oxalosuccinate <=> 2-Oxoglutarate + CO2 (R00268, EC 1.1.1.42). Catalysed by isocitrate dehydrogenase: PFL1_02063. Alternatively: Isocitrate + NADP+ <=> 2-Oxoglutarate + CO2 + NADPH + H+ (R00267, EC 1.1.1.42). Catalysed by isocitrate dehydrogenase: PFL1_02063. Alternatively: Isocitrate + NAD+ <=> 2-Oxoglutarate + CO2 + NADH + H+ (R00709, EC 1.1.1.41). Catalysed by isocitrate dehydrogenase (NAD+): PFL1_04228, PFL1_04229.

Lysine biosynthesis, 2-oxoglutarate => 2-oxoadipate (module M00433, complete in this genome)
Step 1: 2-Oxoglutarate + Acetyl-CoA => (R)-2-Hydroxybutane-1,2,4-tricarboxylate. Acetyl-CoA + H2O + 2-Oxoglutarate <=> (R)-2-Hydroxybutane-1,2,4-tricarboxylate + CoA (R00271, EC 2.3.3.14). Catalysed by homocitrate synthase: PFL1_06052.
Step 2: (R)-2-Hydroxybutane-1,2,4-tricarboxylate => (Z)-But-1-ene-1,2,4-tricarboxylate. (R)-2-Hydroxybutane-1,2,4-tricarboxylate <=> (Z)-But-1-ene-1,2,4-tricarboxylate + H2O (R03444, EC 4.2.1.-). Catalysed by homoaconitase: PFL1_03872.
Step 3: (Z)-But-1-ene-1,2,4-tricarboxylate => Homoisocitrate. Homoisocitrate <=> (Z)-But-1-ene-1,2,4-tricarboxylate + H2O (R04371, EC 4.2.1.36). Catalysed by homoaconitate hydratase: PFL1_04410.
Step 4: Homoisocitrate => 2-Oxoadipate. Homoisocitrate + NAD+ <=> 2-Oxoadipate + CO2 + NADH + H+ (R01934, EC 1.1.1.87). Catalysed by homoisocitrate dehydrogenase: PFL1_04288.

Proline biosynthesis, glutamate => proline (module M00015, complete in this genome)
Step 1: L-Glutamate => L-Glutamyl 5-phosphate. ATP + L-Glutamate <=> ADP + L-Glutamyl 5-phosphate (R00239, EC 2.7.2.11). Catalysed by glutamate 5-kinase: PFL1_00653.
Step 2: L-Glutamyl 5-phosphate => L-Glutamate 5-semialdehyde. L-Glutamate 5-semialdehyde + Orthophosphate + NADP+ <=> L-Glutamyl 5-phosphate + NADPH + H+ (R03313, EC 1.2.1.41). Catalysed by glutamate-5-semialdehyde dehydrogenase: PFL1_02550.
Step 3: L-Glutamate 5-semialdehyde => (S)-1-Pyrroline-5-carboxylate. L-Glutamate 5-semialdehyde <=> (S)-1-Pyrroline-5-carboxylate + H2O (R03314). Non-enzymatic.
Step 4: (S)-1-Pyrroline-5-carboxylate => L-Proline. L-Proline + NADP+ <=> (S)-1-Pyrroline-5-carboxylate + NADPH + H+ (R01251, EC 1.5.1.2). Catalysed by pyrroline-5-carboxylate reductase: PFL1_06103.

Arginine biosynthesis, ornithine => arginine (module M00844, complete in this genome)
Step 1: Carbamoyl phosphate + L-Ornithine => L-Citrulline. Carbamoyl phosphate + L-Ornithine <=> Orthophosphate + L-Citrulline (R01398, EC 2.1.3.3). Catalysed by ornithine carbamoyltransferase: PFL1_02564.
Step 2: L-Citrulline + L-Aspartate => N-(L-Arginino)succinate. ATP + L-Citrulline + L-Aspartate <=> AMP + Diphosphate + N-(L-Arginino)succinate (R01954, EC 6.3.4.5). Catalysed by argininosuccinate synthase: PFL1_04297.
Step 3: N-(L-Arginino)succinate => L-Arginine + Fumarate. N-(L-Arginino)succinate <=> Fumarate + L-Arginine (R01086, EC 4.3.2.1). Catalysed by argininosuccinate lyase: PFL1_03759.

Cysteine biosynthesis, homocysteine + serine => cysteine (module M00338, complete in this genome)
Step 1: L-Serine + L-Homocysteine => L-Cystathionine. L-Serine + L-Homocysteine <=> L-Cystathionine + H2O (R01290, EC 4.2.1.22). Catalysed by cystathionine beta-synthase: PFL1_03988.
Step 2: L-Cystathionine => L-Cysteine. L-Cystathionine + H2O <=> L-Cysteine + Ammonia + 2-Oxobutanoate (R01001, EC 4.4.1.1). Catalysed by cystathionine gamma-lyase: PFL1_01032.

Methionine biosynthesis, aspartate => homoserine => methionine (module M00017, partly present)
Step 1: L-Aspartate => 4-Phospho-L-aspartate. Reaction R00480 (PFL1_02846), as in step 1 of module M00018.
Step 2: 4-Phospho-L-aspartate => L-Aspartate 4-semialdehyde. Reaction R02291 (PFL1_02754), as in step 2 of module M00018.
Step 3: L-Aspartate 4-semialdehyde => L-Homoserine. Reaction R01773 (PFL1_03559), as in step 3 of module M00018. Alternatively: Reaction R01775 (PFL1_03559), as in step 3 of module M00018.
Step 4: L-Homoserine => O-Succinyl-L-homoserine. Succinyl-CoA + L-Homoserine <=> CoA + O-Succinyl-L-homoserine (R01777, EC 2.3.1.46). Catalysed by homoserine O-acetyltransferase/O-succinyltransferase: PFL1_02264.
Step 5: O-Succinyl-L-homoserine => L-Cystathionine. O-Succinyl-L-homoserine + L-Cysteine <=> L-Cystathionine + Succinate (R03260, EC 2.5.1.48). Catalysed by cystathionine gamma-synthase: PFL1_00893, PFL1_03865.
Step 6: From the product of step 3: L-Homoserine => O-Phospho-L-homoserine. Reaction R01771 (PFL1_01355), as in step 4 of module M00018.
Step 7: O-Phospho-L-homoserine => L-Cystathionine. Reaction R13363. No gene is listed for this step.
Step 8: L-Cystathionine => L-Homocysteine. Reaction R01286. No gene is listed for this step.
Step 9: L-Homocysteine => L-Methionine. 5-Methyltetrahydropteroyltri-L-glutamate + L-Homocysteine <=> Tetrahydropteroyltri-L-glutamate + L-Methionine (R04405, EC 2.1.1.14). Catalysed by 5-methyltetrahydropteroyltriglutamate--homocysteine methyltransferase: PFL1_02836.

Lysine biosynthesis, AAA pathway, 2-oxoglutarate => 2-aminoadipate => lysine (module M00030, partly present)
Step 1: 2-Oxoglutarate + Acetyl-CoA => (R)-2-Hydroxybutane-1,2,4-tricarboxylate. Reaction R00271 (PFL1_06052), as in step 1 of module M00433.
Step 2: (R)-2-Hydroxybutane-1,2,4-tricarboxylate => (Z)-But-1-ene-1,2,4-tricarboxylate. Reaction R03444 (PFL1_03872), as in step 2 of module M00433.
Step 3: (Z)-But-1-ene-1,2,4-tricarboxylate => Homoisocitrate. Reaction R04371 (PFL1_04410), as in step 3 of module M00433.
Step 4: Homoisocitrate => 2-Oxoadipate. Reaction R01934 (PFL1_04288), as in step 4 of module M00433.
Step 5: 2-Oxoadipate <=> L-2-Aminoadipate. Reaction R01939. No gene is listed for this step.
Step 6: L-2-Aminoadipate => L-2-Aminoadipate adenylate. L-2-Aminoadipate + ATP <=> L-2-Aminoadipate adenylate + Diphosphate (R03098, EC 1.2.1.95). Catalysed by L-2-aminoadipate reductase: PFL1_03572.
Step 7: L-2-Aminoadipate adenylate => alpha-Aminoadipoyl-S-acyl enzyme. L-2-Aminoadipate adenylate + Holo-Lys2 <=> alpha-Aminoadipoyl-S-acyl enzyme + AMP (R04863, EC 1.2.1.95). Catalysed by L-2-aminoadipate reductase: PFL1_03572.
Step 8: alpha-Aminoadipoyl-S-acyl enzyme => L-2-Aminoadipate 6-semialdehyde. alpha-Aminoadipoyl-S-acyl enzyme + NADPH + H+ <=> L-2-Aminoadipate 6-semialdehyde + Holo-Lys2 + NADP+ (R04390, EC 1.2.1.95). Catalysed by L-2-aminoadipate reductase: PFL1_03572.
Step 9: L-2-Aminoadipate 6-semialdehyde => N6-(L-1,3-Dicarboxypropyl)-L-lysine. N6-(L-1,3-Dicarboxypropyl)-L-lysine + NADP+ + H2O <=> L-Glutamate + L-2-Aminoadipate 6-semialdehyde + NADPH + H+ (R02315, EC 1.5.1.10). Catalysed by spermidine synthase / saccharopine dehydrogenase (NADP+, L-glutamate-forming): PFL1_02581.
Step 10: N6-(L-1,3-Dicarboxypropyl)-L-lysine => L-Lysine. N6-(L-1,3-Dicarboxypropyl)-L-lysine + NAD+ + H2O <=> L-Lysine + 2-Oxoglutarate + NADH + H+ (R00715, EC 1.5.1.7). Catalysed by saccharopine dehydrogenase (NAD+, L-lysine forming): PFL1_03275.

Tyrosine biosynthesis, chorismate => HPP => tyrosine (module M00025, partly present)
Step 1: Chorismate <=> Prephenate (R01715, EC 5.4.99.5). Catalysed by chorismate mutase: PFL1_06725.
Step 2: Prephenate => 3-(4-Hydroxyphenyl)pyruvate. Prephenate + NADP+ <=> 3-(4-Hydroxyphenyl)pyruvate + CO2 + NADPH + H+ (R01730, EC 1.3.1.13). Catalysed by prephenate dehydrogenase (NADP+): PFL1_06707.
Step 3: 3-(4-Hydroxyphenyl)pyruvate => L-Tyrosine. L-Tyrosine + 2-Oxoglutarate <=> 3-(4-Hydroxyphenyl)pyruvate + L-Glutamate (R00734, EC 2.6.1.1, 2.6.1.9). Catalysed by histidinol-phosphate aminotransferase: PFL1_05759; aspartate aminotransferase, cytoplasmic: PFL1_01419, PFL1_03508; aspartate aminotransferase, mitochondrial: PFL1_03411.

Serine biosynthesis, glycerate-3P => serine (module M00020, partly present)
Step 1: 3-Phospho-D-glycerate <=> 3-Phosphonooxypyruvate. 3-Phospho-D-glycerate + NAD+ <=> 3-Phosphonooxypyruvate + NADH + H+ (R01513, EC 1.1.1.95). Catalysed by D-3-phosphoglycerate dehydrogenase / 2-oxoglutarate reductase: PFL1_02311.
Step 2: 3-Phosphonooxypyruvate <=> O-Phospho-L-serine. O-Phospho-L-serine + 2-Oxoglutarate <=> 3-Phosphonooxypyruvate + L-Glutamate (R04173, EC 2.6.1.52). Catalysed by phosphoserine aminotransferase: PFL1_05177.
Step 3: O-Phospho-L-serine => L-Serine. Reaction R00582. No gene is listed for this step.

Formaldehyde assimilation, ribulose monophosphate pathway (module M00345, partly present)
Step 1: D-Ribulose 5-phosphate + Formaldehyde <=> D-arabino-Hex-3-ulose 6-phosphate. Reaction R05338. No gene is listed for this step.
Step 2: D-arabino-Hex-3-ulose 6-phosphate <=> D-Fructose 6-phosphate. Reaction R05339. No gene is listed for this step.
Step 3: D-Fructose 6-phosphate <=> D-Fructose 1,6-bisphosphate. ATP + D-Fructose 6-phosphate <=> ADP + D-Fructose 1,6-bisphosphate (R00756, EC 2.7.1.11). Catalysed by 6-phosphofructokinase 1: PFL1_05832.
Step 4: D-Fructose 1,6-bisphosphate <=> D-Glyceraldehyde 3-phosphate. D-Fructose 1,6-bisphosphate <=> Glycerone phosphate + D-Glyceraldehyde 3-phosphate (R01068, EC 4.1.2.13). Catalysed by fructose-bisphosphate aldolase, class II: PFL1_00055, PFL1_04466.

Further reactions
  L-Threonine => 2-Oxobutanoate. L-Threonine <=> 2-Oxobutanoate + Ammonia (R00996, EC 4.3.1.19). Catalysed by threonine dehydratase: PFL1_03146; L-serine/L-threonine ammonia-lyase: PFL1_03576.
  L-Methionine => S-Adenosyl-L-methionine. Orthophosphate + Diphosphate + S-Adenosyl-L-methionine <=> ATP + L-Methionine + H2O (R00177, EC 2.5.1.6). Catalysed by S-adenosylmethionine synthetase: PFL1_04789.
  L-Arginine => L-Ornithine + Urea. L-Arginine + H2O <=> L-Ornithine + Urea (R00551, EC 3.5.3.1). Catalysed by arginase: PFL1_02873.
  D-erythro-3-Methylmalate => 2-Oxobutanoate. 2-Oxobutanoate + CO2 + NADH + H+ <=> D-erythro-3-Methylmalate + NAD+ (R00994, EC 1.1.1.85). Catalysed by 3-isopropylmalate dehydrogenase: PFL1_04201.
  Phenylpyruvate => L-Phenylalanine. L-Phenylalanine + 2-Oxoglutarate <=> Phenylpyruvate + L-Glutamate (R00694, EC 2.6.1.1, 2.6.1.9). Catalysed by histidinol-phosphate aminotransferase: PFL1_05759; aspartate aminotransferase, cytoplasmic: PFL1_01419, PFL1_03508; aspartate aminotransferase, mitochondrial: PFL1_03411.
  O-Acetyl-L-serine + Hydrogen sulfide => L-Cysteine. O-Acetyl-L-serine + Hydrogen sulfide <=> L-Cysteine + Acetate (R00897, EC 2.5.1.47). Catalysed by cysteine synthase: PFL1_03002, PFL1_04413; O-acetylhomoserine/O-acetylserine sulfhydrylase: PFL1_05221.
  D-Ribose 5-phosphate => 5-Phospho-alpha-D-ribose 1-diphosphate. ATP + D-Ribose 5-phosphate <=> AMP + 5-Phospho-alpha-D-ribose 1-diphosphate (R01049, EC 2.7.6.1). Catalysed by ribose-phosphate pyrophosphokinase: PFL1_02040, PFL1_05476.
  Pyruvate => Oxaloacetate. ATP + Pyruvate + HCO3- <=> ADP + Orthophosphate + Oxaloacetate (R00344, EC 6.4.1.1). Catalysed by pyruvate carboxylase: PFL1_00928.
  3-Methyl-2-oxobutanoic acid => alpha-Isopropylmalate. alpha-Isopropylmalate + CoA <=> Acetyl-CoA + 3-Methyl-2-oxobutanoic acid + H2O (R01213, EC 2.3.3.13). Catalysed by 2-isopropylmalate synthase: PFL1_06734.
  alpha-Isopropylmalate => (2R,3S)-3-Isopropylmalate. (2R,3S)-3-Isopropylmalate <=> alpha-Isopropylmalate (R10170, EC 4.2.1.33). Catalysed by 3-isopropylmalate dehydratase: PFL1_06208.
  (2R,3S)-3-Isopropylmalate => 4-Methyl-2-oxopentanoate. (2R,3S)-3-Isopropylmalate + NAD+ <=> 4-Methyl-2-oxopentanoate + CO2 + NADH + H+ (R10052, EC 1.1.1.85). Catalysed by 3-isopropylmalate dehydrogenase: PFL1_04201.
  L-Aspartate <=> Oxaloacetate. L-Aspartate + 2-Oxoglutarate <=> Oxaloacetate + L-Glutamate (R00355, EC 2.6.1.1). Catalysed by aspartate aminotransferase, cytoplasmic: PFL1_01419, PFL1_03508; aspartate aminotransferase, mitochondrial: PFL1_03411.
  L-Aspartate => L-Asparagine. ATP + L-Aspartate + L-Glutamine + H2O <=> AMP + Diphosphate + L-Asparagine + L-Glutamate (R00578, EC 6.3.5.4). Catalysed by asparagine synthase (glutamine-hydrolysing): PFL1_00305.
  L-Glutamate => L-Glutamine. ATP + L-Glutamate + Ammonia <=> ADP + Orthophosphate + L-Glutamine (R00253, EC 6.3.1.2). Catalysed by glutamine synthetase: PFL1_00680, PFL1_02251.
  L-Threonine <=> Glycine. L-Threonine <=> Glycine + Acetaldehyde (R00751, EC 4.1.2.48). Catalysed by threonine aldolase: PFL1_04386.
  Glycine <=> L-Serine. 5,10-Methylenetetrahydrofolate + Glycine + H2O <=> Tetrahydrofolate + L-Serine (R00945, EC 2.1.2.1). Catalysed by glycine hydroxymethyltransferase: PFL1_01040.
  L-Serine => Pyruvate. L-Serine <=> Pyruvate + Ammonia (R00220, EC 4.3.1.17, 4.3.1.19). Catalysed by threonine dehydratase: PFL1_03146; L-serine/L-threonine ammonia-lyase: PFL1_03576.
  L-2-Aminoadipate => L-2-Aminoadipate 6-semialdehyde. L-2-Aminoadipate 6-semialdehyde + NADP+ + AMP + Diphosphate <=> L-2-Aminoadipate + NADPH + H+ + ATP (R11679, EC 1.2.1.95). Catalysed by L-2-aminoadipate reductase: PFL1_03572.
  2-Oxoglutarate <=> L-Glutamate. L-Alanine + 2-Oxoglutarate <=> Pyruvate + L-Glutamate (R00258, EC 2.6.1.2). Catalysed by alanine transaminase: PFL1_01174.
  (S)-1-Pyrroline-5-carboxylate => L-Proline. L-Proline + NAD+ <=> (S)-1-Pyrroline-5-carboxylate + NADH + H+ (R01248, EC 1.5.1.2). Catalysed by pyrroline-5-carboxylate reductase: PFL1_06103.
  O-Phospho-L-serine => L-Cysteine. O-Phospho-L-serine + Hydrogen sulfide <=> L-Cysteine + Orthophosphate (R07274, EC 2.5.1.47). Catalysed by cysteine synthase: PFL1_03002, PFL1_04413.
  L-Histidinol => L-Histidine. L-Histidinol + 2 NAD+ + H2O <=> L-Histidine + 2 NADH + 2 H+ (R01158, EC 1.1.1.23). Catalysed by phosphoribosyl-ATP pyrophosphohydrolase / phosphoribosyl-AMP cyclohydrolase / histidinol dehydrogenase: PFL1_00987.
  L-Leucine <=> 4-Methyl-2-oxopentanoate. L-Leucine + 2-Oxoglutarate <=> 4-Methyl-2-oxopentanoate + L-Glutamate (R01090, EC 2.6.1.42). Catalysed by branched-chain amino acid aminotransferase: PFL1_00337, PFL1_04004, PFL1_05171.

Other genes on the map
  PFL1_06431: hypothetical protein [K00264; EC 1.4.1.14]

Modules complete in this genome
  Valine/isoleucine biosynthesis, pyruvate => valine / 2-oxobutanoate => isoleucine (M00019)
  Shikimate pathway, phosphoenolpyruvate + erythrose-4P => chorismate (M00022)
  Tryptophan biosynthesis, chorismate => tryptophan (M00023)
  Histidine biosynthesis, PRPP => histidine (M00026)
  Ornithine biosynthesis, glutamate => ornithine (M00028)
  Cysteine biosynthesis, homocysteine + serine => cysteine (M00338)
  Citrate cycle, first carbon oxidation, oxaloacetate => 2-oxoglutarate (M00010)
  Glycolysis, core module involving three-carbon compounds (M00002)
  PRPP biosynthesis, ribose-5P => PRPP (M00005)
  Lysine biosynthesis, 2-oxoglutarate => 2-oxoadipate (M00433)
  Pentose phosphate pathway, non-oxidative phase, fructose-6P => ribose-5P (M00007)
  Proline biosynthesis, glutamate => proline (M00015)
  Threonine biosynthesis, aspartate => homoserine => threonine (M00018)
  Isoleucine biosynthesis, threonine => 2-oxobutanoate => isoleucine (M00570)
  Leucine biosynthesis, 2-oxoisovalerate => 2-oxoisocaproate (M00432)
  Arginine biosynthesis, ornithine => arginine (M00844)
